unknown_taxon_SEED_model (freiburgermsu/CommScores): genome-scale metabolic model of an organism or community that the file does not name
File KA.genome.mdl.sbml in the GitHub repository freiburgermsu/CommScores.

The model has 1775 reactions, 1649 metabolites and 2490 genes. Metabolites by compartment: cytosol 1321, extracellular 328.
The model file names no subsystems; reactions are grouped by the subsystem or pathway that their identifiers have in BiGG, VMH, KEGG or MetaCyc, so a group may be only a fragment of its pathway.

Subsystems (reactions, genes):
- Reactions with no subsystem: 402, 550
- Transport: 209, 609
- Exchange and demand reactions: 168, 0
- Purine metabolism: 97, 144
- Pyrimidine metabolism: 71, 78
- Arginine and proline metabolism: 39, 89
- Fatty acid biosynthesis: 35, 32
- Cysteine and methionine metabolism: 29, 55
- Pentose and glucuronate interconversions: 28, 62
- Glycine, serine and threonine metabolism: 28, 60
- Porphyrin and chlorophyll metabolism: 22, 26
- Phenylalanine, tyrosine and tryptophan biosynthesis: 22, 36
- Alanine, aspartate and glutamate metabolism: 21, 57
- Galactose metabolism: 21, 28
- Folate biosynthesis: 20, 27
- Glycolysis / Gluconeogenesis: 20, 65
- Fatty acid elongation: 19, 11
- Amino sugar and nucleotide sugar metabolism: 19, 40
- Lipopolysaccharide biosynthesis: 19, 36
- Pentose phosphate pathway: 19, 41
- Nicotinate and nicotinamide metabolism: 18, 34
- Ubiquinone and other terpenoid-quinone biosynthesis: 18, 40
- Fructose and mannose metabolism: 17, 25
- Histidine metabolism: 15, 27
- Pantothenate and CoA biosynthesis: 14, 18
- Valine, leucine and isoleucine biosynthesis: 14, 28
- Pyruvate metabolism: 13, 37
- Vitamin B6 metabolism: 13, 23
- Phenylalanine metabolism: 13, 46
- Glyoxylate and dicarboxylate metabolism: 13, 37
- Terpenoid backbone biosynthesis: 12, 15
- Lysine biosynthesis: 12, 21
- Starch and sucrose metabolism: 11, 25
- Citrate cycle (TCA cycle): 11, 22
- Thiamine metabolism: 11, 14
- Riboflavin metabolism: 10, 14
- biotin biosynthesis I: 10, 17
- One carbon pool by folate: 9, 15
- Fatty Acid Degradation: 9, 10
- Glutathione metabolism: 8, 22
- Benzoate degradation: 8, 24
- Biotin metabolism: 8, 12
- Propanoate metabolism: 8, 18
- Peptidoglycan biosynthesis: 7, 10
- Streptomycin biosynthesis: 7, 18
- superpathway of chorismate metabolism: 7, 8
- Valine, leucine and isoleucine degradation: 7, 8
- molybdenum cofactor biosynthesis: 7, 12
- Methane metabolism: 6, 18
- Nitrogen metabolism: 6, 10
- Ascorbate and aldarate metabolism: 6, 8
- Sulfur metabolism: 6, 17
- Glycerophospholipid metabolism: 6, 12
- Inositol phosphate metabolism: 5, 7
- enterobacterial common antigen biosynthesis: 4, 8
- Glycerolipid metabolism: 4, 14
- Lysine degradation: 3, 6
- Taurine and hypotaurine metabolism: 3, 6
- Carbon fixation in photosynthetic organisms: 3, 13
- D-Glutamine and D-glutamate metabolism: 3, 6
- beta-Alanine metabolism: 3, 8
- autoinducer AI-2 degradation: 3, 6
- Biosynthesis of siderophore group nonribosomal peptides: 2, 4
- glycerol-3-phosphate to cytochrome bo oxidase electron transfer: 2, 8
- Tyrosine metabolism: 2, 3
- Lipid A-core biosynthesis (E. coli K-12): 2, 4
- 2-deoxy-D-glucose 6-phosphate degradation: 2, 4
- ketogluconate metabolism: 2, 2
- catechol degradation to beta-ketoadipate: 2, 4
- Carbon fixation pathways in prokaryotes: 2, 16
- Lipoic acid metabolism: 2, 2
- adenosylcobalamin biosynthesis II (aerobic): 2, 2
- D-Alanine metabolism: 2, 8
- aerobic respiration I (cytochrome c): 2, 26
- Biosynthesis of unsaturated fatty acids: 2, 3
- long-chain fatty acid activation: 2, 2
- Tryptophan metabolism: 2, 2
- thiazole biosynthesis II (aerobic bacteria): 2, 4
- Phosphonate and phosphinate metabolism: 2, 10
- bis(guanylyl molybdenum cofactor) biosynthesis: 2, 2
- thiazole biosynthesis I (facultative anaerobic bacteria): 2, 3
- S-adenosyl-L-methionine cycle I: 1, 1
- superpathway of (Kdo)2-lipid A biosynthesis: 1, 4
- (aminomethyl)phosphonate degradation: 1, 2
- D-arabinose degradation II: 1, 1
- spermine and spermidine degradation I: 1, 2
- sporopollenin precursors biosynthesis: 1, 2
- Cyanoamino acid metabolism: 1, 2
- Steroid hormone biosynthesis: 1, 6
- L-lysine biosynthesis I: 1, 2
- glycerol degradation I: 1, 2
- superpathway of phospholipid biosynthesis I (bacteria): 1, 2
- Aminobenzoate degradation: 1, 2
- superoxide radicals degradation: 1, 6
- TCA cycle VII (acetate-producers): 1, 2
- glucose and glucose-1-phosphate degradation: 1, 4
- Butirosin and neomycin biosynthesis: 1, 2
- rubber biosynthesis: 1, 2
- glycerol degradation V: 1, 2
- formaldehyde oxidation II (glutathione-dependent): 1, 2
- heterolactic fermentation: 1, 2
- Butanoate metabolism: 1, 2
- superpathway of methylglyoxal degradation: 1, 4
- vancomycin resistance I: 1, 2
- ophiobolin F biosynthesis: 1, 2
- Selenocompound metabolism: 1, 2
- pyruvate to cytochrome bo oxidase electron transfer: 1, 2
- Styrene degradation: 1, 2
- trehalose biosynthesis I: 1, 2
- superpathway of histidine, purine, and pyrimidine biosynthesis: 1, 2
- 9-decynoate biosynthesis: 1, 7
- muropeptide degradation: 1, 2
- sedoheptulose bisphosphate bypass: 1, 2
- pyruvate fermentation to ethanol II: 1, 1
- superpathway of purine nucleotides de novo biosynthesis II: 1, 2
- pentose phosphate pathway (oxidative branch) I: 1, 2
- aminopropanol phosphate biosynthesis II: 1, 1
- cytidylyl molybdenum cofactor biosynthesis: 1, 2
- pyruvate fermentation to acetate and lactate I: 1, 5
- superpathway of branched chain amino acid biosynthesis: 1, 2
- L-ascorbate degradation I (bacterial, anaerobic): 1, 6
- ATP biosynthesis: 1, 17
- nitrate reduction I (denitrification): 1, 4
- superpathway of fucose and rhamnose degradation: 1, 2
- thiamine diphosphate biosynthesis I (E. coli): 1, 2
- prenylated FMNH2 biosynthesis: 1, 2
- biotin biosynthesis II: 1, 2
- guanylyl molybdenum cofactor biosynthesis: 1, 2
- L-lysine degradation V: 1, 2
- arsenic detoxification (yeast): 1, 1
- superpathway of L-methionine biosynthesis (by sulfhydrylation): 1, 2
- methylerythritol phosphate pathway I: 1, 2
- methylphosphonate degradation II: 1, 2
- lipoate biosynthesis and incorporation III (Bacillus): 1, 2
- Entner-Doudoroff pathway III (semi-phosphorylative): 1, 4
- thioredoxin pathway: 1, 4
- glycogen degradation I: 1, 4
- thiazole component of thiamine diphosphate biosynthesis I: 1, 2
- L-lysine degradation VII: 1, 0

Biomass reaction GramNegativeBiomass: 0.0121667 DNA + 0.544167 Protein + 0.191167 mRNA + 0.00160004 CoA + 0.00160004 ACP + 0.00160004 NAD + 0.00160004 NADP + 0.00160004 K+ + 0.00160004 Mg + 0.00160004 fe3 + 0.00160004 Ca2+ + 0.00160004 Cl- + 0.00160004 Co2+ + 0.00160004 Cu2+ + 0.00160004 FAD + 0.00160004 Fe2+ + 0.00160004 Mn2+ + 0.00160004 Sulfate + 0.00160004 Zn2+ + 0.00160004 Pyridoxal phosphate + 0.00160004 Riboflavin + 0.00160004 S-Adenosyl-L-methionine + 0.00160004 10-Formyltetrahydrofolate + 0.00160004 Tetrahydrofolate + 0.00160004 5-Methyltetrahydrofolate + 0.00160004 GSH + 0.00160004 Heme + 0.00160004 Siroheme + 0.00160004 Spermidine + 0.00160004 Putrescine + 0.00160004 TPP + 0.00160004 Ubiquinone-8 + 0.00160004 2-Demethylmenaquinone 8 + 0.00160004 Menaquinone 8 + 0.00160004 Calomide + 0.0248035 Stearoylcardiolipin (B. subtilis) + 0.0248035 Phosphatidylglycerol dioctadecanoyl + 0.0248035 phosphatidylethanolamine dioctadecanoyl + 0.0320793 Lauroyl-KDO2-lipid IV(A) + 0.0320793 Bactoprenyl diphosphate + 0.0320793 Peptidoglycan polymer (n subunits) + 40 ATP + 40 H2O => 0.00160004 apo-ACP + 39.9984 Phosphate + 0.00160004 Dimethylbenzimidazole + 0.00160004 Cobinamide + 0.0320793 Peptidoglycan polymer (n-1 subunits) + 40 ADP + 40 H+ + Biomass